Reactions with no subsystem in an organism or community that the file does not name (part 25 of 102)
Subsystem of gapseq_com (YunliEricHsieh/IMIC), a genome-scale metabolic model of an organism or community that the file does not name. It holds 28846 reactions and 7829 genes.

- MNXM8 + MNXM5676 -> MNXM1 + MNXM10 + MNXM6216 in the cytosol_9. MNXR109410_c9, encoded by HLX52_09675 and HLX52_09680.
- MNXM1 + MNXM10 + MNXM732880 -> MNXM8 + MNXM1255 in the cytosol_9. MNXR95714_c9_r, encoded by HLX52_00605.
- MNXM8 + MNXM1255 -> MNXM1 + MNXM10 + MNXM732880 in the cytosol_9. MNXR95714_c9, encoded by HLX52_04130 or HLX52_05670 or HLX52_06330.
- MNXM1 + MNXM10 + MNXM1467 -> MNXM8 + MNXM664 in the cytosol_9. MNXR95419_c9_r, encoded by HLX52_09920 or HLX52_12100.
- MNXM8 + MNXM664 -> MNXM1 + MNXM10 + MNXM1467 in the cytosol_9. MNXR95419_c9, encoded by HLX52_06725.
- MNXM1 + MNXM10 + MNXM1105058 -> MNXM8 + MNXM1105920 in the cytosol_9. MNXR192599_c9_r, encoded by HLX52_09760.
- MNXM8 + MNXM1105920 -> MNXM1 + MNXM10 + MNXM1105058 in the cytosol_9. MNXR192599_c9, encoded by HLX52_06725.
- MNXM1 + MNXM10 + MNXM1105841 -> MNXM8 + MNXM1104590 in the cytosol_9. MNXR191994_c9_r, no gene assigned.
- MNXM8 + MNXM1104590 -> MNXM1 + MNXM10 + MNXM1105841 in the cytosol_9. MNXR191994_c9, no gene assigned.
- MNXM1 + MNXM10 + MNXM731842 -> MNXM8 + MNXM1104590 in the cytosol_9. MNXR173514_c9_r, no gene assigned.
- MNXM8 + MNXM1104590 -> MNXM1 + MNXM10 + MNXM731842 in the cytosol_9. MNXR173514_c9, encoded by HLX52_09760.
- MNXM1 + MNXM10 + MNXM741255 -> MNXM8 + MNXM731220 in the cytosol_9. MNXR173530_c9_r, no gene assigned.
- MNXM8 + MNXM731220 -> MNXM1 + MNXM10 + MNXM741255 in the cytosol_9. MNXR173530_c9, encoded by HLX52_06855.
- MNXM1 + MNXM10 + MNXM20 -> MNXM8 + MNXM733230 in the cytosol_9. MNXR114634_c9_r, no gene assigned.
- MNXM8 + MNXM733230 -> MNXM1 + MNXM10 + MNXM20 in the cytosol_9. MNXR114634_c9, encoded by HLX52_09085.
- MNXM1 + MNXM10 + MNXM1854 -> MNXM8 + MNXM2726 in the cytosol_9. MNXR112566_c9_r, no gene assigned.
- MNXM8 + MNXM2726 -> MNXM1 + MNXM10 + MNXM1854 in the cytosol_9. MNXR112566_c9, encoded by HLX52_06935 or HLX52_11380 or HLX52_14150.
- 2 MNXM1 + MNXM10 + MNXM3479 -> H2O + MNXM8 + MNXM2644 in the cytosol_9. MNXR109330_c9_r, no gene assigned.
- H2O + MNXM8 + MNXM2644 -> 2 MNXM1 + MNXM10 + MNXM3479 in the cytosol_9. MNXR109330_c9, encoded by HLX52_07170 or HLX52_12145 or HLX52_13680.
- MNXM1 + MNXM10 + MNXM163698 -> MNXM8 + MNXM164260 in the cytosol_9. MNXR120890_c9_r, no gene assigned.
- MNXM8 + MNXM164260 -> MNXM1 + MNXM10 + MNXM163698 in the cytosol_9. MNXR120890_c9, no gene assigned.
- MNXM1 + MNXM738702 + MNXM1105946 -> MNXM5 + MNXM731619 in the cytosol_9. MNXR147413_c9_r, encoded by HLX52_06235.
- MNXM731619 -> H2O + MNXM46924 in the cytosol_9. MNXR148062_c9, encoded by HLX52_12240.
- H2O + MNXM46924 -> MNXM731619 in the cytosol_9. MNXR148062_c9_r, encoded by (HLX52_01955 or HLX52_04135 or HLX52_06305) and HLX52_05665.
- MNXM1 + MNXM733114 + MNXM728026 -> MNXM1104274 + MNXM735038 in the cytosol_9. MNXR148356_c9_r, encoded by HLX52_09335 and HLX52_09340.
- MNXM1104274 + MNXM735038 -> MNXM1 + MNXM733114 + MNXM728026 in the cytosol_9. MNXR148356_c9, no gene assigned.
- MNXM1 + MNXM91319 + MNXM741540 -> H2O + MNXM740052 in the cytosol_9. MNXR148616_c9_r, encoded by (HLX52_01955 or HLX52_04135 or HLX52_06305) and HLX52_05665.
- H2O + MNXM740052 -> MNXM1 + MNXM91319 + MNXM741540 in the cytosol_9. MNXR148616_c9, encoded by HLX52_09890.
- 2 MNXM1 + MNXM738702 + MNXM737 -> H2O + MNXM5 + MNXM2483 in the cytosol_9. MNXR111261_c9_r, encoded by HLX52_04130 or HLX52_05670.
- 2 MNXM1 + MNXM738702 + MNXM383 -> H2O + MNXM5 + MNXM518 in the cytosol_9. MNXR95746_c9_r, no gene assigned.
- MNXM1 + MNXM26 + MNXM732924 -> MNXM418 + MNXM741486 in the cytosol_9. MNXR152863_c9_r, no gene assigned.
- MNXM418 + MNXM741486 -> MNXM1 + MNXM26 + MNXM732923 in the cytosol_9. MNXR152862_c9, encoded by HLX52_06985.
- MNXM1 + MNXM733032 + MNXM8675 -> MNXM7696 + MNXM5258 in the cytosol_9. MNXR136195_c9_r, no gene assigned.
- MNXM7696 + MNXM5258 -> MNXM1 + MNXM733032 + MNXM8675 in the cytosol_9. MNXR136195_c9, encoded by HLX52_11670.
- MNXM1 + MNXM733032 + MNXM8674 -> MNXM5258 + MNXM12742 in the cytosol_9. MNXR136196_c9_r, no gene assigned.
- MNXM5258 + MNXM12742 -> MNXM1 + MNXM733032 + MNXM8674 in the cytosol_9. MNXR136196_c9, encoded by HLX52_11670.
- MNXM1 + MNXM733032 + MNXM8673 -> MNXM5258 + MNXM12741 in the cytosol_9. MNXR136197_c9_r, encoded by HLX52_04110 or HLX52_05420 or HLX52_06075 or HLX52_08085 or HLX52_09240 or HLX52_09365 or HLX52_11545 or HLX52_11890 or HLX52_12560.
- MNXM5258 + MNXM12741 -> MNXM1 + MNXM733032 + MNXM8673 in the cytosol_9. MNXR136197_c9, encoded by HLX52_11670.
- MNXM40333 + MNXM9 + MNXM1 + MNXM732402 -> MNXM3 + MNXM60 + MNXM90987 in the cytosol_9. MNXR148205_c9_r, encoded by HLX52_12600 or HLX52_13680.
- MNXM3 + MNXM602 -> MNXM40333 + MNXM1 + MNXM1265 in the cytosol_9. MNXR104379_c9, encoded by HLX52_08030 or HLX52_09935 or HLX52_11475.
- MNXM1 + MNXM320 + MNXM731406 -> H2O + MNXM739564 in the cytosol_9. MNXR148483_c9_r, encoded by HLX52_01030.
- H2O + MNXM739564 -> MNXM1 + MNXM320 + MNXM731406 in the cytosol_9. MNXR148483_c9, encoded by HLX52_13885.
- 2 MNXM1 + MNXM738702 + MNXM5656 -> H2O + MNXM5 + MNXM2968 in the cytosol_9. MNXR111838_c9_r, encoded by HLX52_13720.
- MNXM1 + MNXM29 + MNXM726965 -> H2O + MNXM726749 in the cytosol_9. MNXR149049_c9_r, encoded by HLX52_04130 or HLX52_05670.
- MNXM1 + MNXM738702 + MNXM2593 -> MNXM5 + MNXM738759 in the cytosol_9. MNXR112467_c9_r, encoded by HLX52_00855.
- MNXM1 + MNXM738702 + MNXM732880 -> MNXM5 + MNXM1255 in the cytosol_9. MNXR116013_c9_r, encoded by HLX52_08200.
- MNXM1 + MNXM738702 + MNXM5738 -> MNXM5 + MNXM52365 in the cytosol_9. MNXR135571_c9_r, no gene assigned.
- MNXM40333 + MNXM9 + MNXM1 + MNXM1093495 -> MNXM3 + MNXM20 + MNXM60 in the cytosol_9. MNXR111772_c9_r, no gene assigned.
- MNXM20 + MNXM732376 -> MNXM741173 + MNXM305 in the cytosol_9. MNXR151409_c9, encoded by HLX52_06430.
- MNXM741173 + MNXM305 -> MNXM20 + MNXM732376 in the cytosol_9. MNXR151409_c9_r, encoded by HLX52_10745.
- MNXM735438 + MNXM20 + MNXM2221 -> 2 H2O + 2 MNXM1 + MNXM13 + MNXM25 + MNXM3333 in the cytosol_9. MNXR148632_c9, encoded by HLX52_03580 or HLX52_08030 or HLX52_11475 or HLX52_11625.
- MNXM20 + MNXM1107705 -> MNXM741173 + MNXM1104509 in the cytosol_9. MNXR146514_c9, encoded by HLX52_01450.
- MNXM741173 + MNXM1104509 -> MNXM20 + MNXM1107705 in the cytosol_9. MNXR146514_c9_r, encoded by HLX52_04130 or HLX52_05670.
- MNXM20 + MNXM729177 -> MNXM741173 + MNXM1563 in the cytosol_9. MNXR104301_c9, encoded by HLX52_04475.
- MNXM3 + MNXM741173 + MNXM90886 -> MNXM1 + MNXM11 + MNXM728294 + MNXM731037 in the cytosol_9. MNXR145083_c9, encoded by HLX52_11470.
- MNXM741173 + MNXM730221 -> MNXM741664 + MNXM20 in the cytosol_9. MNXR126234_c9_r, encoded by HLX52_08355.
- MNXM20 + MNXM1104915 -> MNXM741173 + MNXM1785 in the cytosol_9. MNXR148792_c9, encoded by HLX52_05405.
- MNXM741173 + MNXM1785 -> MNXM20 + MNXM1104915 in the cytosol_9. MNXR148792_c9_r, encoded by HLX52_04130 or HLX52_05670.
- MNXM735438 + MNXM20 + MNXM727079 -> 2 H2O + 2 MNXM1 + MNXM13 + MNXM25 + MNXM90992 in the cytosol_9. MNXR151988_c9, encoded by HLX52_03580 or HLX52_08030 or HLX52_09935 or HLX52_11475.
- MNXM735438 + MNXM20 + MNXM3639 -> 2 H2O + 2 MNXM1 + MNXM13 + MNXM25 + MNXM3256 in the cytosol_9. MNXR109285_c9, encoded by HLX52_03580 or HLX52_06315 or HLX52_08030 or HLX52_09935 or HLX52_11475.
- MNXM735438 + MNXM20 + MNXM739729 -> MNXM13 + MNXM25 + MNXM733711 in the cytosol_9. MNXR143547_c9, encoded by HLX52_03580 or HLX52_08030 or HLX52_09935 or HLX52_11470 or HLX52_11475.
- MNXM735438 + MNXM20 + MNXM733711 -> H2O + MNXM1 + MNXM13 + MNXM25 + MNXM1936 in the cytosol_9. MNXR140837_c9, encoded by HLX52_09910.
- MNXM735438 + MNXM20 + MNXM734814 -> MNXM13 + MNXM25 + MNXM734158 in the cytosol_9. MNXR149116_c9, encoded by (HLX52_01955 or HLX52_04135 or HLX52_06305) and HLX52_05665.
- MNXM735438 + MNXM20 + MNXM727079 -> H2O + MNXM13 + MNXM25 + MNXM983 in the cytosol_9. MNXR109783_c9, encoded by HLX52_03245.
- MNXM735438 + MNXM20 + MNXM733037 -> MNXM13 + MNXM25 + MNXM739776 in the cytosol_9. MNXR152415_c9, encoded by HLX52_10440.
- MNXM735438 + MNXM20 + MNXM739776 -> H2O + MNXM13 + MNXM25 + MNXM733709 in the cytosol_9. MNXR152417_c9, encoded by HLX52_03245.
- MNXM735438 + MNXM20 + MNXM1106032 -> MNXM13 + MNXM25 + MNXM1106124 in the cytosol_9. MNXR149510_c9, encoded by HLX52_12485.
- MNXM735438 + MNXM20 + MNXM1106021 -> MNXM13 + MNXM25 + MNXM1106114 in the cytosol_9. MNXR149512_c9, encoded by HLX52_04475.
- MNXM735438 + MNXM20 + MNXM2221 -> H2O + MNXM13 + MNXM25 + MNXM1125 in the cytosol_9. MNXR110333_c9, encoded by HLX52_06295 or HLX52_06320.
- MNXM735438 + MNXM20 + MNXM736482 -> MNXM1 + MNXM13 + MNXM25 + MNXM732858 in the cytosol_9. MNXR149780_c9, encoded by HLX52_11470.
- MNXM696 + MNXM20 -> MNXM741173 + MNXM737312 in the cytosol_9. MNXR149850_c9, encoded by HLX52_05300.
- MNXM741173 + MNXM737312 -> MNXM696 + MNXM20 in the cytosol_9. MNXR149850_c9_r, encoded by HLX52_13605 or HLX52_07635.
- MNXM735438 + MNXM20 + MNXM730001 -> MNXM13 + MNXM25 + MNXM730550 in the cytosol_9. MNXR110995_c9, encoded by ((HLX52_00555 or HLX52_02300 or HLX52_07620 or HLX52_13840) and HLX52_05300 and HLX52_05305) or HLX52_00495 or HLX52_08530 or HLX52_10040.
- MNXM735438 + MNXM20 + MNXM730550 -> H2O + MNXM1 + MNXM13 + MNXM25 + MNXM4588 in the cytosol_9. MNXR111027_c9, encoded by HLX52_05720 or HLX52_07575 or HLX52_12600.
- MNXM735438 + MNXM20 + MNXM727079 -> H2O + MNXM13 + MNXM25 + MNXM5678 in the cytosol_9. MNXR111025_c9, encoded by HLX52_06225.
- MNXM735438 + MNXM20 + MNXM2889 -> MNXM13 + MNXM25 + MNXM4912 in the cytosol_9. MNXR111576_c9, encoded by HLX52_14095.
- MNXM735438 + MNXM20 + MNXM4912 -> H2O + MNXM1 + MNXM13 + MNXM25 + MNXM11625 in the cytosol_9. MNXR111661_c9, encoded by HLX52_03245 or HLX52_05505.
- MNXM735438 + MNXM20 + MNXM726076 -> MNXM13 + MNXM25 + MNXM3996 in the cytosol_9. MNXR111579_c9, encoded by HLX52_14095.
- MNXM735438 + MNXM20 + MNXM45001 -> MNXM13 + MNXM25 + MNXM737955 in the cytosol_9. MNXR111580_c9, encoded by HLX52_03245 or HLX52_05505.
- MNXM3 + MNXM20 + MNXM60 -> MNXM40333 + MNXM9 + MNXM1 + MNXM1093495 in the cytosol_9. MNXR111772_c9, encoded by HLX52_08030 or HLX52_09935 or HLX52_11475.
- MNXM40333 + MNXM735047 -> MNXM3 + MNXM1 + MNXM432 in the cytosol_9. MNXR96117_c9_r, encoded by HLX52_06360 or HLX52_08160.
- MNXM3 + MNXM730 -> MNXM40333 + MNXM1384 in the cytosol_9. MNXR95256_c9, encoded by HLX52_13880.
- MNXM40333 + MNXM411 -> MNXM3 + MNXM1 + MNXM266 in the cytosol_9. MNXR97053_c9_r, encoded by HLX52_06330.
- H2O + MNXM266 -> MNXM9 + MNXM704 in the cytosol_9. MNXR102033_c9, encoded by HLX52_12915.
- MNXM9 + MNXM6921 -> MNXM1103205 + MNXM1993 in the cytosol_9. MNXR111790_c9_r, encoded by HLX52_04130 or HLX52_05670.
- MNXM9 + MNXM6122 -> MNXM1108138 + MNXM1993 in the cytosol_9. MNXR150189_c9_r, encoded by HLX52_04130 or HLX52_05670.
- MNXM1108138 + MNXM732487 -> MNXM9 + MNXM935 in the cytosol_9. MNXR146182_c9_r, encoded by HLX52_06700.
- MNXM3 + MNXM529 + MNXM741612 -> MNXM40333 + MNXM9 + MNXM1 + MNXM1446 in the cytosol_9. MNXR147821_c9, encoded by HLX52_06935 or HLX52_11380 or HLX52_14150.
- MNXM3 + MNXM1104679 + MNXM1446 -> MNXM40333 + MNXM9 + MNXM1 + MNXM732168 in the cytosol_9. MNXR148841_c9, encoded by HLX52_04130 or HLX52_05670.
- MNXM40333 + MNXM344 -> MNXM3 + MNXM436 in the cytosol_9. MNXR96118_c9_r, encoded by HLX52_03580 or HLX52_08030 or HLX52_09935 or HLX52_11475.
- MNXM3 + MNXM727034 -> MNXM40333 + MNXM1 + MNXM373 in the cytosol_9. MNXR95885_c9, encoded by HLX52_05765.
- MNXM40333 + MNXM436 -> MNXM3 + MNXM1 + MNXM736654 in the cytosol_9. MNXR153326_c9_r, encoded by HLX52_10990.
- MNXM3 + MNXM1107945 -> MNXM40333 + MNXM1 + MNXM1103932 in the cytosol_9. MNXR145948_c9, encoded by HLX52_08355.
- MNXM40333 + MNXM394 -> MNXM3 + MNXM152 in the cytosol_9. MNXR101937_c9_r, encoded by HLX52_11440.
- MNXM40333 + MNXM152 -> MNXM3 + MNXM1 + MNXM257 in the cytosol_9. MNXR97804_c9_r, encoded by HLX52_11440.
- MNXM3 + MNXM2174 -> MNXM40333 + MNXM728062 in the cytosol_9. MNXR145773_c9, encoded by HLX52_08200.
- MNXM40333 + MNXM572 -> MNXM3 + MNXM1 + MNXM234 in the cytosol_9. MNXR105160_c9_r, encoded by HLX52_11240.
- H2O + MNXM234 -> MNXM9 + MNXM492 in the cytosol_9. MNXR102028_c9, no gene assigned.
- MNXM3 + MNXM3059 -> MNXM40333 + MNXM1 + MNXM730898 in the cytosol_9. MNXR95866_c9, encoded by HLX52_12065.
- MNXM40333 + MNXM360 -> MNXM3 + MNXM411 in the cytosol_9. MNXR101939_c9_r, encoded by HLX52_08950 or HLX52_10005 or HLX52_14005.
- MNXM3 + MNXM1108206 + MNXM737371 -> MNXM40333 + MNXM9 + MNXM1 + MNXM1104647 in the cytosol_9. MNXR192576_c9, encoded by HLX52_04130 or HLX52_05670.
- MNXM40333 + MNXM452 -> MNXM3 + MNXM572 in the cytosol_9. MNXR101938_c9_r, encoded by HLX52_00680 or HLX52_02855 or HLX52_07050.
- MNXM3 + MNXM727331 -> MNXM40333 + MNXM1 + MNXM731760 in the cytosol_9. MNXR104762_c9, encoded by (HLX52_01955 or HLX52_04135 or HLX52_06305) and HLX52_05665.
- MNXM40333 + MNXM728062 -> MNXM3 + MNXM2174 in the cytosol_9. MNXR145773_c9_r, encoded by HLX52_03580 or HLX52_06315 or HLX52_08030 or HLX52_09935 or HLX52_11475.
- MNXM3 + MNXM1103323 -> MNXM40333 + MNXM1 + MNXM1103360 in the cytosol_9. MNXR190609_c9, encoded by HLX52_12205.
- MNXM40333 + MNXM93334 -> MNXM3 + MNXM93335 in the cytosol_9. MNXR135312_c9_r, encoded by HLX52_04130 or HLX52_05670.
- MNXM3 + MNXM2282 -> MNXM1 + MNXM11 + MNXM1103323 in the cytosol_9. MNXR188836_c9, encoded by HLX52_03580 or HLX52_06315 or HLX52_08030 or HLX52_09935 or HLX52_11475.
- MNXM3 + MNXM730948 -> MNXM40333 + MNXM1 + MNXM1641 in the cytosol_9. MNXR153163_c9, encoded by HLX52_02865 or HLX52_13330.
- MNXM1641 -> MNXM1103302 + MNXM1168 in the cytosol_9. MNXR188381_c9, encoded by HLX52_09290.
- MNXM1168 + MNXM727373 -> H2O + MNXM606 + MNXM727363 in the cytosol_9. MNXR145182_c9, encoded by HLX52_03580 or HLX52_06315 or HLX52_08030 or HLX52_09935 or HLX52_11475.
- 2 MNXM490899 + MNXM727363 -> MNXM729383 + MNXM727373 in the cytosol_9. MNXR145133_c9_r, encoded by HLX52_09920 or HLX52_12100.
- MNXM729383 + MNXM727373 -> 2 MNXM490899 + MNXM727363 in the cytosol_9. MNXR145133_c9, encoded by HLX52_11420.
- MNXM729383 + MNXM741339 -> 2 MNXM490899 + MNXM729081 in the cytosol_9. MNXR145127_c9_r, encoded by HLX52_04945.
- MNXM3 + MNXM60 + MNXM1105983 -> MNXM40333 + MNXM9 + MNXM1 + MNXM737371 in the cytosol_9. MNXR134814_c9, encoded by HLX52_04945.
- MNXM3 + MNXM76 + MNXM90668 -> MNXM1 + MNXM11 + MNXM728294 + MNXM741216 in the cytosol_9. MNXR146618_c9, encoded by HLX52_07960 and HLX52_07965.
- MNXM3 + MNXM739527 + MNXM90751 -> MNXM1 + MNXM11 + MNXM728294 + MNXM741231 in the cytosol_9. MNXR153020_c9, encoded by HLX52_00290 or HLX52_00495 or HLX52_00705 or HLX52_07710.
- MNXM3 + MNXM37 + MNXM71 -> MNXM1 + MNXM11 + MNXM728294 + MNXM741207 in the cytosol_9. MNXR145063_c9, encoded by HLX52_06985.
- MNXM3 + MNXM29 + MNXM90340 -> MNXM1 + MNXM11 + MNXM728294 + MNXM741183 in the cytosol_9. MNXR145098_c9, encoded by HLX52_00290 or HLX52_00705.
- MNXM3 + MNXM728337 + MNXM90879 -> MNXM1 + MNXM11 + MNXM728294 + MNXM741226 in the cytosol_9. MNXR145295_c9, encoded by HLX52_09330.
- MNXM3 + MNXM738804 + MNXM90882 -> MNXM1 + MNXM11 + MNXM728294 + MNXM741324 in the cytosol_9. MNXR145600_c9, encoded by HLX52_10990.
- MNXM3 + MNXM741664 + MNXM90753 -> MNXM1 + MNXM11 + MNXM728294 + MNXM741197 in the cytosol_9. MNXR146001_c9, encoded by HLX52_06985.
- MNXM3 + MNXM737787 + MNXM91028 -> 2 MNXM1 + MNXM11 + MNXM728294 + MNXM741353 in the cytosol_9. MNXR146418_c9, encoded by HLX52_09335 and HLX52_09340.
- MNXM3 + MNXM142 + MNXM90883 -> 2 MNXM1 + MNXM11 + MNXM728294 + MNXM741236 in the cytosol_9. MNXR146548_c9, encoded by HLX52_06015.
- MNXM3 + MNXM199 + MNXM90885 -> MNXM1 + MNXM11 + MNXM728294 + MNXM741267 in the cytosol_9. MNXR146738_c9, encoded by HLX52_07785 and HLX52_13980.
- MNXM3 + MNXM93335 -> MNXM40333 + MNXM93334 in the cytosol_9. MNXR135312_c9, encoded by HLX52_11260.
- MNXM3 + MNXM304 + MNXM96174 -> MNXM1 + MNXM11 + MNXM728294 + MNXM1905 in the cytosol_9. MNXR108967_c9, encoded by HLX52_10605.
- MNXM3 + MNXM1108206 + MNXM90752 -> MNXM1 + MNXM11 + MNXM728294 + MNXM730168 in the cytosol_9. MNXR153042_c9, encoded by HLX52_05730 and HLX52_05735.
- MNXM3 + MNXM729132 -> MNXM11 + MNXM732889 in the cytosol_9. MNXR145439_c9, encoded by HLX52_03150.
- MNXM91491 + MNXM732889 -> 2 MNXM1 + MNXM728294 + MNXM741254 in the cytosol_9. MNXR150070_c9, encoded by HLX52_03150.
- MNXM3 + H2O + MNXM1104453 + MNXM274 -> MNXM40333 + MNXM9 + MNXM1 + MNXM11 + MNXM1108016 in the cytosol_9. MNXR188489_c9, encoded by HLX52_04475.
- MNXM3 + MNXM727276 + MNXM8601 -> MNXM1 + MNXM11 + MNXM728294 + MNXM18743 in the cytosol_9. MNXR136150_c9, encoded by HLX52_02630.
- MNXM3 + MNXM727276 + MNXM8600 -> MNXM1 + MNXM11 + MNXM728294 + MNXM16086 in the cytosol_9. MNXR136151_c9, encoded by HLX52_02630.
- MNXM3 + MNXM727276 + MNXM8602 -> MNXM1 + MNXM11 + MNXM728294 + MNXM18744 in the cytosol_9. MNXR136152_c9, encoded by HLX52_02630.
- MNXM3 + MNXM727276 + MNXM3990 -> MNXM11 + MNXM728294 + MNXM8749 in the cytosol_9. MNXR136347_c9, no gene assigned.
- MNXM3 + MNXM727276 + MNXM4586 -> MNXM11 + MNXM728294 + MNXM8304 in the cytosol_9. MNXR136348_c9, encoded by HLX52_08530.
- MNXM3 + MNXM727276 + MNXM3272 -> MNXM11 + MNXM728294 + MNXM8751 in the cytosol_9. MNXR136349_c9, encoded by HLX52_01525.
- MNXM3 + MNXM727276 + MNXM3273 -> MNXM11 + MNXM728294 + MNXM8753 in the cytosol_9. MNXR136350_c9, encoded by HLX52_07575.
- MNXM3 + MNXM727276 + MNXM734130 -> MNXM11 + MNXM728294 + MNXM8755 in the cytosol_9. MNXR136352_c9, encoded by HLX52_04110 or HLX52_05420 or HLX52_06075 or HLX52_08085 or HLX52_09240 or HLX52_09365 or HLX52_11545 or HLX52_11890 or HLX52_12560.
- MNXM3 + MNXM60 + MNXM90987 -> MNXM40333 + MNXM9 + MNXM1 + MNXM732402 in the cytosol_9. MNXR148205_c9, encoded by HLX52_13885.
- MNXM3 + H2O + MNXM37 + MNXM6955 -> 3 MNXM1 + MNXM11 + MNXM741173 + MNXM728294 + MNXM5574 in the cytosol_9. MNXR95107_c9, encoded by HLX52_04070.
- MNXM741173 + MNXM153 -> MNXM20 + MNXM76 in the cytosol_9. MNXR105000_c9_r, encoded by HLX52_09910.
- MNXM20 + MNXM733010 -> MNXM741173 + MNXM1106168 in the cytosol_9. MNXR148083_c9, encoded by HLX52_13605.
- MNXM741173 + MNXM1106168 -> MNXM20 + MNXM733010 in the cytosol_9. MNXR148083_c9_r, encoded by (HLX52_04130 or HLX52_05670) and (HLX52_05510 or HLX52_09610 or HLX52_11505 or HLX52_12915) and HLX52_09335.
- MNXM20 + MNXM2224 -> MNXM741173 + MNXM2225 in the cytosol_9. MNXR110239_c9_r, encoded by HLX52_11470.
- MNXM741173 + MNXM404 -> MNXM1106761 + MNXM20 in the cytosol_9. MNXR192686_c9_r, encoded by HLX52_08850.
- MNXM741173 + MNXM732866 -> MNXM199 + MNXM20 in the cytosol_9. MNXR96230_c9_r, encoded by HLX52_10450.
- MNXM741173 + MNXM1458 -> MNXM337 + MNXM37 in the cytosol_9. MNXR95440_c9_r, encoded by HLX52_08030 or HLX52_09935.
- MNXM337 -> MNXM23 + MNXM164 in the cytosol_9. MNXR96711_c9, encoded by HLX52_10440.
- MNXM164 + MNXM741170 -> MNXM1 + MNXM11 + MNXM733462 in the cytosol_9. MNXR110956_c9, encoded by HLX52_00290 or HLX52_00495 or HLX52_08570.
- MNXM337 -> MNXM737312 in the cytosol_9. MNXR153200_c9, encoded by HLX52_00165.
- MNXM337 + MNXM37 -> MNXM741173 + MNXM1458 in the cytosol_9. MNXR95440_c9, encoded by HLX52_00165.
- MNXM1458 -> MNXM1 + MNXM23 + MNXM421 in the cytosol_9. MNXR95436_c9, encoded by HLX52_11470.
- MNXM421 + MNXM728662 -> H2O + MNXM722728 in the cytosol_9. MNXR140386_c9, encoded by HLX52_07085.
- MNXM421 + MNXM727068 -> MNXM1 + MNXM11 + MNXM722728 in the cytosol_9. MNXR151976_c9, encoded by HLX52_14190.
- MNXM741173 + MNXM162546 -> H2O + MNXM734248 in the cytosol_9. MNXR100134_c9_r, encoded by HLX52_14000.
- H2O + MNXM734248 -> MNXM741173 + MNXM162546 in the cytosol_9. MNXR100134_c9, encoded by HLX52_13675.
- MNXM162546 + MNXM2091 -> MNXM734248 + MNXM735848 in the cytosol_9. MNXR148422_c9_r, encoded by HLX52_05720 or HLX52_08040.
- MNXM734248 + MNXM735848 -> MNXM162546 + MNXM2091 in the cytosol_9. MNXR148422_c9, encoded by HLX52_04535.
- H2O + MNXM37 + MNXM1104453 -> MNXM1 + MNXM11 + MNXM741173 + MNXM1104549 in the cytosol_9. MNXR188137_c9, encoded by HLX52_12215.
- MNXM76 -> MNXM729302 + MNXM505 in the cytosol_9. MNXR106661_c9, encoded by HLX52_02770.
- MNXM738702 + MNXM1102072 + MNXM76 -> MNXM1 + MNXM5 + MNXM738804 + MNXM1103313 + MNXM1984 + MNXM828 in the cytosol_9. rxn90017_c9, no gene assigned.
- MNXM622 + MNXM730271 + MNXM1984 -> 2 H2O + MNXM2758 + MNXM727945 in the cytosol_9. MNXR178013_c9, encoded by HLX52_03705.
- MNXM2758 -> MNXM4961 in the cytosol_9. MNXR113369_c9, encoded by HLX52_12775.
- MNXM3 + MNXM727945 -> MNXM11 + MNXM8251 in the cytosol_9. MNXR177587_c9, encoded by HLX52_03705.
- 2 MNXM169 + MNXM683582 + MNXM8251 -> MNXM728294 + 2 MNXM178 + MNXM683581 + MNXM730271 in the cytosol_9. MNXR177586_c9, no gene assigned.
- MNXM738068 + MNXM683581 -> MNXM1105732 + MNXM683582 in the cytosol_9. MNXR177585_c9, encoded by HLX52_11215.
- MNXM738804 -> MNXM1454 + MNXM652 in the cytosol_9. MNXR112155_c9, encoded by HLX52_04900.
- MNXM652 + MNXM820 -> MNXM1 + MNXM738804 + MNXM25 in the cytosol_9. MNXR104383_c9, encoded by HLX52_05695.
- MNXM3 + MNXM727276 + MNXM1107708 -> MNXM1 + MNXM11 + 2 MNXM1105956 + MNXM728294 in the cytosol_9. MNXR151340_c9, encoded by HLX52_01815 and HLX52_01820 and HLX52_01825.
- H2O + MNXM1105956 -> MNXM727276 + MNXM1 + MNXM1107708 in the cytosol_9. MNXR180668_c9, encoded by HLX52_08680.
- MNXM727276 + MNXM8 + MNXM1137655 -> MNXM1 + MNXM10 + MNXM1104266 + MNXM75 in the cytosol_9. MNXR150554_c9, encoded by HLX52_05695.
- MNXM29 + MNXM75 -> MNXM2125 in the cytosol_9. MNXR104834_c9_r, encoded by HLX52_09290.
- MNXM2125 -> MNXM29 + MNXM75 in the cytosol_9. MNXR104834_c9, encoded by HLX52_08200.
- MNXM29 + MNXM75 -> MNXM142 in the cytosol_9. MNXR104833_c9_r, no gene assigned.
- MNXM727276 + MNXM732966 -> MNXM1 + MNXM66 + MNXM1106160 in the cytosol_9. MNXR151466_c9, no gene assigned.
- MNXM735438 + MNXM1106160 -> MNXM732620 + MNXM1104633 in the cytosol_9. MNXR152839_c9, encoded by HLX52_08030 or HLX52_09935 or HLX52_11475.
- MNXM1106160 + MNXM732966 -> MNXM727276 + MNXM731669 in the cytosol_9. MNXR136208_c9, encoded by HLX52_12135.
- MNXM727276 + MNXM8 + MNXM1105058 -> MNXM10 + MNXM13 + MNXM1106156 in the cytosol_9. MNXR101667_c9, encoded by HLX52_04135 or HLX52_06305.
- MNXM727276 + MNXM9096 -> MNXM1277 + MNXM1105985 in the cytosol_9. MNXR190920_c9_r, encoded by HLX52_13825.
- MNXM1277 + MNXM1105985 -> MNXM727276 + MNXM738205 in the cytosol_9. MNXR135216_c9, encoded by HLX52_07985.
- MNXM727276 + MNXM730792 -> MNXM1104535 + MNXM1277 in the cytosol_9. MNXR190204_c9_r, encoded by HLX52_14135.
- MNXM1104535 + MNXM1277 -> MNXM727276 + MNXM730790 in the cytosol_9. MNXR153366_c9, encoded by HLX52_04130 or HLX52_05670.
- MNXM727276 + MNXM1104695 -> MNXM1104266 + MNXM1092836 in the cytosol_9. MNXR190103_c9_r, encoded by HLX52_08030 or HLX52_09935 or HLX52_11475.
- MNXM727276 + MNXM731117 -> MNXM1104266 + MNXM738499 in the cytosol_9. MNXR111474_c9_r, encoded by HLX52_14095.
- MNXM727276 + MNXM731112 -> MNXM1104266 + MNXM738494 in the cytosol_9. MNXR111478_c9_r, encoded by HLX52_14095.
- MNXM727276 + MNXM731107 -> MNXM1104266 + MNXM731086 in the cytosol_9. MNXR111482_c9_r, encoded by HLX52_00440 or HLX52_06790 or HLX52_12745.
- MNXM727276 + MNXM91783 -> MNXM1104266 + MNXM1104405 in the cytosol_9. MNXR111520_c9_r, encoded by HLX52_00665 or HLX52_07170 or HLX52_12145 or HLX52_13680.
- H2O + MNXM1104405 -> MNXM727276 + 2 MNXM1 + MNXM7161 in the cytosol_9. MNXR111752_c9, encoded by HLX52_00785.
- MNXM727276 + MNXM739237 -> MNXM1104266 + MNXM1106061 in the cytosol_9. MNXR111536_c9_r, encoded by HLX52_01025.
- MNXM727276 + MNXM1104147 -> MNXM1106156 + MNXM1103837 in the cytosol_9. MNXR188833_c9_r, encoded by HLX52_06700 or HLX52_08045.
- MNXM256 + MNXM730790 -> MNXM1024 + MNXM739428 in the cytosol_9. MNXR144603_c9_r, encoded by HLX52_06275.
- MNXM1277 + MNXM1104451 -> MNXM727276 + MNXM1 + MNXM740469 in the cytosol_9. MNXR145034_c9, encoded by HLX52_09795 and HLX52_09800.
- MNXM1104531 + MNXM1277 -> MNXM727276 + MNXM740145 in the cytosol_9. MNXR153363_c9, encoded by HLX52_01190.
- MNXM256 + MNXM740145 -> MNXM1024 + MNXM739354 in the cytosol_9. MNXR142260_c9_r, encoded by (HLX52_01955 or HLX52_04135 or HLX52_06305) and HLX52_05665.
- MNXM256 + MNXM738205 -> MNXM1024 + MNXM739352 in the cytosol_9. MNXR142264_c9_r, encoded by (HLX52_01955 or HLX52_04135 or HLX52_06305) and HLX52_05665.
- H2O + MNXM731669 -> MNXM9 + MNXM1 + MNXM3132 in the cytosol_9. MNXR135914_c9, encoded by HLX52_05720 or HLX52_10810 or HLX52_12600.
- MNXM66 + MNXM162484 -> MNXM740696 + MNXM734212 in the cytosol_9. MNXR135829_c9, encoded by HLX52_07580.
- MNXM1104283 + MNXM66 -> MNXM727276 + MNXM734522 in the cytosol_9. MNXR126823_c9, no gene assigned.
- MNXM66 + MNXM1104352 -> MNXM727276 + MNXM734212 in the cytosol_9. MNXR127022_c9, no gene assigned.
- MNXM3 + MNXM734864 -> MNXM40333 + MNXM1 + MNXM735771 in the cytosol_9. MNXR103050_c9, encoded by HLX52_04130 or HLX52_05670.
- MNXM3 + MNXM144 + MNXM2583 -> 2 MNXM1 + MNXM11 + MNXM728294 + MNXM735771 in the cytosol_9. MNXR112807_c9, encoded by HLX52_03245 or HLX52_05505.
- H2O + MNXM728062 -> 2 MNXM1 + MNXM11 + MNXM1922 in the cytosol_9. MNXR145805_c9, encoded by HLX52_10590.
- H2O + MNXM1922 -> MNXM9 + MNXM935 in the cytosol_9. MNXR102031_c9, encoded by HLX52_02755.
- H2O + MNXM728062 -> MNXM9 + MNXM1 + MNXM2174 in the cytosol_9. MNXR145801_c9, no gene assigned.
- H2O + MNXM736654 -> MNXM9 + MNXM647 in the cytosol_9. MNXR145799_c9, encoded by HLX52_08680.
- H2O + MNXM432 -> MNXM9 + MNXM625 in the cytosol_9. MNXR102036_c9, encoded by HLX52_09290.
- MNXM741664 -> MNXM729302 + MNXM736095 in the cytosol_9. MNXR106649_c9, encoded by HLX52_03290 or HLX52_12840.
- MNXM741664 + MNXM735438 + MNXM1106144 -> H2O + MNXM76 + MNXM730235 in the cytosol_9. MNXR152297_c9, no gene assigned.
- H2O + MNXM730235 -> MNXM31340 in the cytosol_9. MNXR104802_c9_r, encoded by HLX52_04130 or HLX52_05670.
- MNXM31340 -> H2O + MNXM730235 in the cytosol_9. MNXR104802_c9, encoded by HLX52_10435.
- MNXM741664 + MNXM735438 + MNXM1106144 -> MNXM76 + MNXM31340 in the cytosol_9. MNXR151736_c9, encoded by HLX52_11470.
- MNXM26 + MNXM733979 -> MNXM2078 in the cytosol_9. MNXR111669_c9_r, encoded by HLX52_00185 or HLX52_00315 or HLX52_06790 or HLX52_07170 or HLX52_12145 or HLX52_13680.
- MNXM2078 -> MNXM26 + MNXM733979 in the cytosol_9. MNXR111669_c9, encoded by HLX52_03245 or HLX52_05505.
- MNXM26 + MNXM3159 -> MNXM1 + MNXM1104266 + MNXM733230 in the cytosol_9. MNXR116529_c9_r, encoded by HLX52_09760.
- MNXM26 + MNXM3159 -> MNXM1 + MNXM1104266 + MNXM733231 in the cytosol_9. MNXR173359_c9_r, encoded by HLX52_07170 or HLX52_12145 or HLX52_13680.
- MNXM26 + MNXM732471 -> H2O + MNXM3314 in the cytosol_9. MNXR112547_c9_r, no gene assigned.
- H2O + MNXM3314 -> MNXM26 + MNXM732471 in the cytosol_9. MNXR112547_c9, encoded by HLX52_06850.
- MNXM732923 + MNXM1334 -> MNXM9 + MNXM731932 in the cytosol_9. MNXR102639_c9, encoded by HLX52_01525.
- H2O + MNXM731932 -> MNXM23 + MNXM729302 + MNXM733066 in the cytosol_9. MNXR104316_c9, encoded by HLX52_11500.
- MNXM418 + MNXM1094289 + MNXM741334 -> MNXM1 + MNXM26 + MNXM738068 + MNXM726339 + MNXM729079 in the cytosol_9. MNXR152929_c9, no gene assigned.
- MNXM1104702 + MNXM726339 -> H2O + MNXM3379 in the cytosol_9. MNXR190084_c9, encoded by HLX52_09290.
- H2O + MNXM729079 + MNXM732587 -> MNXM741334 + MNXM735705 in the cytosol_9. MNXR148640_c9, encoded by HLX52_06715.
- MNXM741334 + MNXM735705 -> H2O + MNXM729079 + MNXM732587 in the cytosol_9. MNXR148640_c9_r, encoded by HLX52_04130 or HLX52_05670.
- MNXM738068 + MNXM820 -> MNXM1 + MNXM25 + MNXM319 in the cytosol_9. MNXR104380_c9, encoded by HLX52_08200.
- H2O + MNXM319 -> MNXM23 + MNXM729302 + MNXM123 in the cytosol_9. MNXR96469_c9, encoded by HLX52_06095.
- MNXM738068 + MNXM820 -> MNXM1 + MNXM25 + MNXM729663 in the cytosol_9. MNXR147683_c9_r, encoded by HLX52_08200.
- H2O + MNXM729663 -> MNXM729302 + MNXM159 + MNXM738068 in the cytosol_9. MNXR151548_c9, encoded by HLX52_13640.
- H2O + MNXM729663 -> MNXM23 + MNXM729302 + MNXM123 in the cytosol_9. MNXR151505_c9, encoded by HLX52_10290.
- MNXM418 + MNXM741486 -> MNXM1 + MNXM26 + MNXM732924 in the cytosol_9. MNXR152863_c9, encoded by HLX52_05695.
- MNXM1104453 + MNXM733114 -> MNXM1 + MNXM11 + MNXM1101285 in the cytosol_9. MNXR145113_c9, encoded by HLX52_01560 or HLX52_08120 or HLX52_08665.
- H2O + MNXM8 + MNXM422 -> 2 MNXM1 + MNXM10 + MNXM192 in the cytosol_9. MNXR95191_c9, encoded by HLX52_10590.
- 2 H2O + MNXM8 + MNXM1105901 -> 3 MNXM1 + MNXM10 + MNXM1107695 in the cytosol_9. MNXR145020_c9, encoded by HLX52_05765.
- MNXM8 + MNXM90191 -> MNXM1 + MNXM10 + MNXM909 in the cytosol_9. MNXR95713_c9, encoded by HLX52_11415.
- H2O + MNXM8 + MNXM940 -> 2 MNXM1 + MNXM10 + MNXM738927 in the cytosol_9. MNXR104876_c9, encoded by HLX52_09230.
- MNXM8 + MNXM736064 -> 2 MNXM1 + MNXM10 + MNXM848 in the cytosol_9. MNXR100698_c9, encoded by HLX52_06935 or HLX52_11390.
- H2O + MNXM8 + MNXM2992 -> 2 MNXM1 + MNXM10 + MNXM1103496 in the cytosol_9. MNXR109412_c9, encoded by HLX52_04130 or HLX52_05670.
- MNXM8 + MNXM759 -> MNXM1 + MNXM10 + MNXM1979 in the cytosol_9. MNXR109761_c9, encoded by HLX52_04130 or HLX52_05670.
- H2O + MNXM8 + MNXM754 -> 2 MNXM1 + MNXM10 + MNXM982 in the cytosol_9. MNXR105208_c9, encoded by HLX52_06465.
- H2O + MNXM8 + MNXM858 -> 2 MNXM1 + MNXM10 + MNXM573 in the cytosol_9. MNXR96813_c9, no gene assigned.
- MNXM8 + MNXM5666 -> 2 MNXM1 + MNXM10 + MNXM3108 in the cytosol_9. MNXR110812_c9, no gene assigned.
- H2O + MNXM8 + MNXM1017 -> 2 MNXM1 + MNXM10 + MNXM458 in the cytosol_9. MNXR95755_c9, encoded by HLX52_12535.
- H2O + MNXM8 + MNXM1105983 -> 4 MNXM1 + MNXM10 + 2 MNXM39 + MNXM1104391 in the cytosol_9. MNXR142626_c9, encoded by HLX52_03975 and HLX52_03980.
- MNXM8 + MNXM1103553 -> MNXM1 + MNXM5 + MNXM1103285 in the cytosol_9. MNXR188483_c9, encoded by HLX52_02630.
- MNXM8 + MNXM286 -> MNXM1 + MNXM5 + MNXM735047 in the cytosol_9. MNXR101884_c9, encoded by HLX52_11670.
- MNXM8 + MNXM344 -> MNXM1 + MNXM5 + MNXM436 in the cytosol_9. MNXR101885_c9, encoded by HLX52_11670.
- MNXM8 + MNXM360 -> MNXM1 + MNXM5 + MNXM411 in the cytosol_9. MNXR101886_c9, encoded by HLX52_11670.
- MNXM8 + MNXM394 -> MNXM1 + MNXM5 + MNXM152 in the cytosol_9. MNXR101887_c9, encoded by HLX52_11670.
- MNXM8 + MNXM741109 -> MNXM10 + MNXM13 + MNXM404 in the cytosol_9. MNXR113436_c9, encoded by HLX52_07845 or HLX52_09930.
- MNXM8 + MNXM759 -> MNXM10 + MNXM13 + MNXM1213 in the cytosol_9. MNXR109874_c9, encoded by HLX52_13885.
- 2 H2O + MNXM8 + MNXM1880 -> 2 MNXM1 + MNXM10 + MNXM192 in the cytosol_9. MNXR114986_c9, encoded by HLX52_07595.
- MNXM8 + MNXM10094 -> MNXM1 + MNXM10 + MNXM8125 in the cytosol_9. MNXR115731_c9, encoded by HLX52_12775.
- MNXM8 + MNXM1469 -> MNXM1 + MNXM10 + MNXM5960 in the cytosol_9. MNXR135779_c9_r, encoded by HLX52_01750 or HLX52_05880.
- MNXM8 + MNXM162372 -> MNXM1 + MNXM10 + MNXM5961 in the cytosol_9. MNXR135783_c9_r, encoded by HLX52_06790 or HLX52_13680.
- MNXM8 + MNXM728703 -> MNXM1 + MNXM10 + MNXM5958 in the cytosol_9. MNXR135787_c9_r, encoded by HLX52_10695.
- MNXM8 + MNXM728793 -> MNXM1 + MNXM10 + MNXM172 in the cytosol_9. MNXR145013_c9_r, no gene assigned.
- MNXM1094052 + MNXM726795 -> MNXM1 + MNXM1106156 + MNXM731835 in the cytosol_9. MNXR147312_c9, encoded by HLX52_13885.
- MNXM1093274 -> MNXM490899 + MNXM310 in the cytosol_9. MNXR100355_c9, no gene assigned.
- MNXM738112 -> H2O + MNXM737888 in the cytosol_9. MNXR111672_c9_r, encoded by HLX52_08570.
- H2O + MNXM737888 -> MNXM738112 in the cytosol_9. MNXR111672_c9, encoded by HLX52_03245 or HLX52_05505.
- MNXM4269 -> MNXM1102965 in the cytosol_9. MNXR189060_c9_r, encoded by (HLX52_01955 or HLX52_04135 or HLX52_06305) and HLX52_05665.
- MNXM145 -> MNXM1104056 in the cytosol_9. MNXR189850_c9_r, encoded by HLX52_08780.
- MNXM1104056 + MNXM1108350 -> MNXM256 + MNXM733314 in the cytosol_9. MNXR143595_c9_r, encoded by HLX52_06310 or HLX52_07535.
- MNXM1103428 + MNXM733314 -> MNXM1 + MNXM1104559 + MNXM507505 in the cytosol_9. MNXR134292_c9, encoded by HLX52_00585.
- MNXM507505 -> MNXM77 + MNXM258 in the cytosol_9. MNXR146784_c9, encoded by HLX52_08520 or HLX52_01600 or HLX52_04725 or HLX52_08515 or HLX52_09330.
- H2O + MNXM73 + MNXM258 -> MNXM9 + MNXM1219 in the cytosol_9. MNXR97218_c9, encoded by HLX52_06360 or HLX52_08160.
- MNXM1219 -> MNXM9 + MNXM736874 in the cytosol_9. MNXR153354_c9, encoded by HLX52_01715.
- MNXM736874 -> H2O + MNXM611 in the cytosol_9. MNXR153359_c9, encoded by HLX52_12155.
- MNXM77 + MNXM258 -> MNXM507505 in the cytosol_9. MNXR146784_c9_r, encoded by HLX52_14115.
- H2O + MNXM77 -> MNXM9 + MNXM460 in the cytosol_9. MNXR95764_c9, encoded by HLX52_05550.
- MNXM599 + MNXM77 -> MNXM9 + 2 H2O + MNXM555 in the cytosol_9. MNXR103400_c9, encoded by HLX52_03580 or HLX52_08030 or HLX52_11475 or HLX52_11625.
- MNXM77 -> MNXM739946 in the cytosol_9. MNXR146574_c9_r, encoded by HLX52_11240.
- MNXM77 + MNXM435 -> MNXM1104787 in the cytosol_9. MNXR191073_c9_r, encoded by HLX52_00855.
- MNXM1104787 -> MNXM77 + MNXM435 in the cytosol_9. MNXR191073_c9, encoded by HLX52_08950 or HLX52_10005 or HLX52_14005.
- MNXM145 -> MNXM1137677 in the cytosol_9. MNXR95132_c9_r, encoded by HLX52_13885.
- MNXM1137677 -> MNXM145 in the cytosol_9. MNXR95132_c9, encoded by HLX52_02755.
- H2O + MNXM73 + MNXM1137677 -> MNXM9 + MNXM739664 in the cytosol_9. MNXR152039_c9, no gene assigned.
- H2O + MNXM739664 -> MNXM9 + MNXM734869 in the cytosol_9. MNXR152025_c9, encoded by HLX52_01560.
- MNXM737787 + MNXM1103753 -> H2O + MNXM29 + MNXM1103747 in the cytosol_9. MNXR112540_c9, encoded by HLX52_09760.
- H2O + MNXM457 + MNXM601 -> MNXM1 + MNXM765 + MNXM289 in the cytosol_9. MNXR136758_c9, encoded by HLX52_07580.
- MNXM601 + MNXM602 -> MNXM765 + MNXM611 in the cytosol_9. MNXR107490_c9, encoded by HLX52_03095.
- MNXM252 + MNXM232 -> MNXM235 + MNXM191 in the cytosol_9. MNXR97418_c9, no gene assigned.
- MNXM1104453 + MNXM235 -> MNXM1 + MNXM11 + MNXM1103557 in the cytosol_9. MNXR188600_c9, encoded by HLX52_07580.
- MNXM252 + MNXM12236 -> MNXM235 + MNXM89812 in the cytosol_9. MNXR137644_c9, encoded by HLX52_04135.
- MNXM252 + MNXM1755 -> MNXM235 + MNXM1843 in the cytosol_9. MNXR137645_c9, encoded by HLX52_06290.
- MNXM252 + MNXM740100 -> MNXM235 + MNXM376 in the cytosol_9. MNXR137904_c9, encoded by HLX52_04900.
- MNXM1104721 -> H2O + MNXM1104717 in the cytosol_9. MNXR153431_c9, encoded by HLX52_08030 or HLX52_09935 or HLX52_11475.
- H2O + MNXM1104717 -> MNXM1104721 in the cytosol_9. MNXR153431_c9_r, encoded by HLX52_00680 or HLX52_02855 or HLX52_07050.
- MNXM1105762 + MNXM1104717 -> MNXM1 + MNXM1105937 + MNXM1103616 in the cytosol_9. MNXR192173_c9_r, encoded by HLX52_00680 or HLX52_02855 or HLX52_07050.
- MNXM3963 -> H2O + MNXM1092518 in the cytosol_9. MNXR173260_c9, encoded by HLX52_08950 or HLX52_10005 or HLX52_14005.
- H2O + MNXM1092518 -> MNXM1107753 in the cytosol_9. MNXR154367_c9_r, encoded by HLX52_03095.
- MNXM1107753 -> H2O + MNXM1092518 in the cytosol_9. MNXR154367_c9, no gene assigned.
- H2O + MNXM1092518 -> MNXM89661 in the cytosol_9. MNXR191427_c9_r, encoded by HLX52_08780.
- MNXM89661 -> H2O + MNXM1092518 in the cytosol_9. MNXR191427_c9, encoded by HLX52_06285.
- H2O + MNXM1092518 -> MNXM162 in the cytosol_9. MNXR191428_c9_r, encoded by HLX52_10935.
- MNXM162 -> H2O + MNXM1092518 in the cytosol_9. MNXR191428_c9, encoded by HLX52_00680 or HLX52_02855 or HLX52_07050.
- H2O + MNXM1092518 -> MNXM3963 in the cytosol_9. MNXR173260_c9_r, encoded by HLX52_13990.
- MNXM3963 -> MNXM1107753 in the cytosol_9. MNXR173177_c9_r, encoded by HLX52_08200.
- MNXM1107753 -> MNXM162 in the cytosol_9. MNXR191572_c9, encoded by HLX52_01560.
- MNXM162 -> MNXM1107753 in the cytosol_9. MNXR191572_c9_r, encoded by HLX52_04130 or HLX52_05670 or HLX52_06330.
- MNXM1107753 -> MNXM3963 in the cytosol_9. MNXR173177_c9, encoded by HLX52_08130.
- MNXM89661 -> MNXM1107753 in the cytosol_9. MNXR191571_c9_r, encoded by HLX52_13695.
- MNXM727604 -> MNXM275 in the cytosol_9. MNXR102547_c9_r, encoded by HLX52_11240.
- MNXM275 -> H2O + MNXM73 in the cytosol_9. MNXR97932_c9, encoded by HLX52_08385.
- H2O + MNXM73 + MNXM1105881 -> MNXM9 + MNXM1106046 in the cytosol_9. MNXR152791_c9, encoded by HLX52_08680.
- H2O + MNXM73 + MNXM733791 -> MNXM9 + MNXM733301 in the cytosol_9. MNXR147811_c9, encoded by HLX52_04955 or HLX52_11680.
- H2O + MNXM73 + MNXM1105881 -> MNXM9 + MNXM1106048 in the cytosol_9. MNXR173246_c9, encoded by HLX52_08130.
- H2O + MNXM73 + MNXM1105881 -> MNXM9 + MNXM1106047 in the cytosol_9. MNXR190121_c9, encoded by HLX52_06095.
- H2O + MNXM73 -> MNXM275 in the cytosol_9. MNXR97932_c9_r, encoded by HLX52_05435.
- MNXM275 -> MNXM727604 in the cytosol_9. MNXR102547_c9, encoded by HLX52_10770.
- MNXM1105949 -> MNXM1105950 in the cytosol_9. MNXR147943_c9, encoded by HLX52_08115.
- MNXM1105950 -> MNXM1105949 in the cytosol_9. MNXR147943_c9_r, encoded by HLX52_14170.
- MNXM1104702 -> MNXM1104754 in the cytosol_9. MNXR152254_c9, encoded by HLX52_03985.
- MNXM1104754 -> MNXM1104702 in the cytosol_9. MNXR152254_c9_r, encoded by HLX52_06375.
- MNXM1104702 -> H2O + MNXM733484 in the cytosol_9. MNXR152275_c9, encoded by HLX52_08505 and HLX52_08510.
- MNXM726277 -> MNXM490899 + MNXM736417 in the cytosol_9. MNXR146810_c9_r, encoded by HLX52_05420 or HLX52_05720 or HLX52_09275.
- MNXM737340 + MNXM739527 -> MNXM722743 in the cytosol_9. MNXR138059_c9_r, encoded by HLX52_01065.
- MNXM722743 -> MNXM737340 + MNXM739527 in the cytosol_9. MNXR138059_c9, encoded by HLX52_11615.
- H2O + MNXM739527 -> MNXM117 + MNXM741175 in the cytosol_9. MNXR95945_c9, encoded by HLX52_08520.
- MNXM1107192 -> H2O + MNXM737340 in the cytosol_9. MNXR99705_c9, encoded by HLX52_03290 or HLX52_12840.
- MNXM1107192 + MNXM1106720 -> MNXM1137670 + MNXM736965 in the cytosol_9. MNXR148097_c9, encoded by HLX52_09790.
- MNXM1137670 + MNXM723089 -> MNXM13204 + MNXM728418 in the cytosol_9. MNXR144598_c9, encoded by HLX52_05850.
- 2 MNXM731953 + MNXM13204 -> 2 MNXM1 + 2 MNXM731962 + MNXM723089 in the cytosol_9. MNXR152585_c9, encoded by HLX52_14160.